Pathway: Biosynthesis of secondary metabolites - Bradyrhizobium brasilense 5G1B (part 1 of 3)
KEGG pathway baut01110
Organism: Bradyrhizobium brasilense 5G1B (Prokaryotes > Bacteria > Alphaproteobacteria > Bradyrhizobium)
Genes are placed on KEGG's reference pathway by orthology. The organism may not use every step.
Class: Pathway map

Valine/isoleucine biosynthesis, pyruvate => valine / 2-oxobutanoate => isoleucine (module M00019, complete in this genome):
1. Pyruvate <=> (S)-2-Acetolactate. (S)-2-Acetolactate + CO2 <=> 2 Pyruvate (R00226, EC 2.2.1.6). Catalysed by acetolactate synthase I/II/III large subunit: QA635_11355, QA635_11695, QA635_13855, QA635_25700, QA635_28675; acetolactate synthase I/III small subunit: ilvN (QA635_13865).
2. (S)-2-Acetolactate <=> 3-Hydroxy-3-methyl-2-oxobutanoic acid (R05071, EC 1.1.1.86). Catalysed by ketol-acid reductoisomerase: ilvC (QA635_13885).
3. 3-Hydroxy-3-methyl-2-oxobutanoic acid <=> (R)-2,3-Dihydroxy-3-methylbutanoate. (R)-2,3-Dihydroxy-3-methylbutanoate + NADP+ <=> 3-Hydroxy-3-methyl-2-oxobutanoic acid + NADPH + H+ (R04440, EC 1.1.1.86). Catalysed by ketol-acid reductoisomerase: ilvC.
  Alternative to steps 2-3: (S)-2-Acetolactate => (R)-2,3-Dihydroxy-3-methylbutanoate. (R)-2,3-Dihydroxy-3-methylbutanoate + NADP+ <=> (S)-2-Acetolactate + NADPH + H+ (R04439, EC 1.1.1.86). Catalysed by ketol-acid reductoisomerase: ilvC.
4. (R)-2,3-Dihydroxy-3-methylbutanoate <=> 3-Methyl-2-oxobutanoic acid. (R)-2,3-Dihydroxy-3-methylbutanoate <=> 3-Methyl-2-oxobutanoic acid + H2O (R04441, EC 4.2.1.9). Catalysed by dihydroxy-acid dehydratase: ilvD (QA635_23010), ilvD (QA635_27320).
5. 3-Methyl-2-oxobutanoic acid <=> L-Valine. L-Valine + 2-Oxoglutarate <=> 3-Methyl-2-oxobutanoic acid + L-Glutamate (R01214, EC 2.6.1.42). Catalysed by branched-chain amino acid aminotransferase: QA635_35820.
6. New starting compound: 2-Oxobutanoate <=> (S)-2-Aceto-2-hydroxybutanoate. Pyruvate + 2-Oxobutanoate <=> (S)-2-Aceto-2-hydroxybutanoate + CO2 (R08648, EC 2.2.1.6). Catalysed by acetolactate synthase I/II/III large subunit: QA635_11355, QA635_11695, QA635_13855, QA635_25700, QA635_28675; acetolactate synthase I/III small subunit: ilvN.
7. (S)-2-Aceto-2-hydroxybutanoate <=> (R)-3-Hydroxy-3-methyl-2-oxopentanoate (R05069, EC 1.1.1.86). Catalysed by ketol-acid reductoisomerase: ilvC.
8. (R)-3-Hydroxy-3-methyl-2-oxopentanoate <=> (R)-2,3-Dihydroxy-3-methylpentanoate. (R)-2,3-Dihydroxy-3-methylpentanoate + NADP+ <=> (R)-3-Hydroxy-3-methyl-2-oxopentanoate + NADPH + H+ (R05068, EC 1.1.1.86). Catalysed by ketol-acid reductoisomerase: ilvC.
9. (R)-2,3-Dihydroxy-3-methylpentanoate <=> (S)-3-Methyl-2-oxopentanoic acid. (R)-2,3-Dihydroxy-3-methylpentanoate <=> (S)-3-Methyl-2-oxopentanoic acid + H2O (R05070, EC 4.2.1.9). Catalysed by dihydroxy-acid dehydratase: ilvD.
10. (S)-3-Methyl-2-oxopentanoic acid <=> L-Isoleucine. L-Isoleucine + 2-Oxoglutarate <=> (S)-3-Methyl-2-oxopentanoic acid + L-Glutamate (R02199, EC 2.6.1.42). Catalysed by branched-chain amino acid aminotransferase: QA635_35820.

Histidine biosynthesis, PRPP => histidine (module M00026, complete in this genome):
1. 5-Phospho-alpha-D-ribose 1-diphosphate <=> 1-(5-Phospho-D-ribosyl)-ATP. 1-(5-Phospho-D-ribosyl)-ATP + Diphosphate <=> ATP + 5-Phospho-alpha-D-ribose 1-diphosphate (R01071, EC 2.4.2.17). Catalysed by ATP phosphoribosyltransferase: hisG (QA635_36110); ATP phosphoribosyltransferase regulatory subunit: QA635_36105.
2. 1-(5-Phospho-D-ribosyl)-ATP <=> Phosphoribosyl-AMP. 1-(5-Phospho-D-ribosyl)-ATP + H2O <=> Phosphoribosyl-AMP + Diphosphate (R04035, EC 3.6.1.31). Catalysed by phosphoribosyl-ATP pyrophosphohydrolase: QA635_00980, hisE (QA635_37635).
3. Phosphoribosyl-AMP <=> 5-(5-Phospho-D-ribosylaminoformimino)-1-(5-phosphoribosyl)-imidazole-4-carboxamide. Phosphoribosyl-AMP + H2O <=> 5-(5-Phospho-D-ribosylaminoformimino)-1-(5-phosphoribosyl)-imidazole-4-carboxamide (R04037, EC 3.5.4.19). Catalysed by phosphoribosyl-AMP cyclohydrolase: hisI (QA635_17840).
4. 5-(5-Phospho-D-ribosylaminoformimino)-1-(5-phosphoribosyl)-imidazole-4-carboxamide <=> N-(5'-Phospho-D-1'-ribulosylformimino)-5-amino-1-(5''-phospho-D-ribosyl)-4-imidazolecarboxamide (R04640, EC 5.3.1.16). Catalysed by phosphoribosylformimino-5-aminoimidazole carboxamide ribotide isomerase: hisA (QA635_00990).
5. N-(5'-Phospho-D-1'-ribulosylformimino)-5-amino-1-(5''-phospho-D-ribosyl)-4-imidazolecarboxamide <=> D-erythro-1-(Imidazol-4-yl)glycerol 3-phosphate. N-(5'-Phospho-D-1'-ribulosylformimino)-5-amino-1-(5''-phospho-D-ribosyl)-4-imidazolecarboxamide + L-Glutamine <=> D-erythro-1-(Imidazol-4-yl)glycerol 3-phosphate + 1-(5'-Phosphoribosyl)-5-amino-4-imidazolecarboxamide + L-Glutamate (R04558, EC 4.3.2.10). Catalysed by imidazole glycerol-phosphate synthase subunit HisF: hisF (QA635_00985); imidazole glycerol-phosphate synthase subunit HisH: hisH (QA635_00995).
6. D-erythro-1-(Imidazol-4-yl)glycerol 3-phosphate <=> 3-(Imidazol-4-yl)-2-oxopropyl phosphate. D-erythro-1-(Imidazol-4-yl)glycerol 3-phosphate <=> 3-(Imidazol-4-yl)-2-oxopropyl phosphate + H2O (R03457, EC 4.2.1.19). Catalysed by imidazoleglycerol-phosphate dehydratase: hisB (QA635_01005).
7. 3-(Imidazol-4-yl)-2-oxopropyl phosphate <=> L-Histidinol phosphate. L-Histidinol phosphate + 2-Oxoglutarate <=> 3-(Imidazol-4-yl)-2-oxopropyl phosphate + L-Glutamate (R03243, EC 2.6.1.9). Catalysed by histidinol-phosphate aminotransferase: hisC (QA635_05960), hisC (QA635_11570).
8. L-Histidinol phosphate <=> L-Histidinol. L-Histidinol phosphate + H2O <=> L-Histidinol + Orthophosphate (R03013, EC 3.1.3.15). Catalysed by histidinol-phosphatase: QA635_14410, hisN (QA635_36930).
9. L-Histidinol <=> L-Histidinal. L-Histidinol + NAD+ <=> L-Histidinal + NADH + H+ (R03012, EC 1.1.1.23). Catalysed by histidinol dehydrogenase: hisD (QA635_05170).
10. L-Histidinal <=> L-Histidine. L-Histidinal + H2O + NAD+ <=> L-Histidine + NADH + H+ (R01163, EC 1.1.1.23). Catalysed by histidinol dehydrogenase: hisD.

Shikimate pathway, phosphoenolpyruvate + erythrose-4P => chorismate (module M00022, complete in this genome):
1. Phosphoenolpyruvate + D-Erythrose 4-phosphate <=> 2-Dehydro-3-deoxy-D-arabino-heptonate 7-phosphate. Phosphoenolpyruvate + D-Erythrose 4-phosphate + H2O <=> 2-Dehydro-3-deoxy-D-arabino-heptonate 7-phosphate + Orthophosphate (R01826, EC 2.5.1.54). Catalysed by 3-deoxy-7-phosphoheptulonate synthase: QA635_23190, QA635_25870.
2. 2-Dehydro-3-deoxy-D-arabino-heptonate 7-phosphate <=> 3-Dehydroquinate. 2-Dehydro-3-deoxy-D-arabino-heptonate 7-phosphate <=> 3-Dehydroquinate + Orthophosphate (R03083, EC 4.2.3.4). Catalysed by 3-dehydroquinate synthase: aroB (QA635_40595).
3. 3-Dehydroquinate <=> 3-Dehydroshikimate. 3-Dehydroquinate <=> 3-Dehydroshikimate + H2O (R03084, EC 4.2.1.10). Catalysed by 3-dehydroquinate dehydratase II: aroQ (QA635_23590).
4. 3-Dehydroshikimate <=> Shikimate. Shikimate + NADP+ <=> 3-Dehydroshikimate + NADPH + H+ (R02413, EC 1.1.1.25). Catalysed by shikimate dehydrogenase: QA635_07000.
5. Shikimate <=> Shikimate 3-phosphate. ATP + Shikimate <=> ADP + Shikimate 3-phosphate (R02412, EC 2.7.1.71). Catalysed by shikimate kinase: QA635_40600.
6. Shikimate 3-phosphate <=> 5-O-(1-Carboxyvinyl)-3-phosphoshikimate. Phosphoenolpyruvate + Shikimate 3-phosphate <=> Orthophosphate + 5-O-(1-Carboxyvinyl)-3-phosphoshikimate (R03460, EC 2.5.1.19). Catalysed by 3-phosphoshikimate 1-carboxyvinyltransferase: aroA (QA635_00480).
7. 5-O-(1-Carboxyvinyl)-3-phosphoshikimate <=> Chorismate. 5-O-(1-Carboxyvinyl)-3-phosphoshikimate <=> Chorismate + Orthophosphate (R01714, EC 4.2.3.5). Catalysed by chorismate synthase: aroC (QA635_30790).

Tryptophan biosynthesis, chorismate => tryptophan (module M00023, complete in this genome):
1. Chorismate <=> Anthranilate. Chorismate + Ammonia <=> Anthranilate + Pyruvate + H2O (R00985, EC 4.1.3.27). Catalysed by anthranilate synthase: QA635_10490. Alternatively: Chorismate + L-Glutamine <=> Anthranilate + Pyruvate + L-Glutamate (R00986, EC 4.1.3.27). Catalysed by anthranilate synthase: QA635_10490.
2. Anthranilate <=> N-(5-Phospho-D-ribosyl)anthranilate. N-(5-Phospho-D-ribosyl)anthranilate + Diphosphate <=> Anthranilate + 5-Phospho-alpha-D-ribose 1-diphosphate (R01073, EC 2.4.2.18). Catalysed by anthranilate phosphoribosyltransferase: trpD (QA635_21340), trpD (QA635_32155).
3. N-(5-Phospho-D-ribosyl)anthranilate <=> 1-(2-Carboxyphenylamino)-1-deoxy-D-ribulose 5-phosphate (R03509, EC 5.3.1.24). Catalysed by phosphoribosylanthranilate isomerase: QA635_00450.
4. 1-(2-Carboxyphenylamino)-1-deoxy-D-ribulose 5-phosphate <=> Indoleglycerol phosphate. 1-(2-Carboxyphenylamino)-1-deoxy-D-ribulose 5-phosphate <=> Indoleglycerol phosphate + CO2 + H2O (R03508, EC 4.1.1.48). Catalysed by indole-3-glycerol phosphate synthase: trpC (QA635_21335).
5. Indoleglycerol phosphate <=> L-Tryptophan. L-Serine + Indoleglycerol phosphate <=> L-Tryptophan + D-Glyceraldehyde 3-phosphate + H2O (R02722, EC 4.2.1.20). Catalysed by tryptophan synthase alpha chain: trpA (QA635_00440); tryptophan synthase beta chain: trpB (QA635_00445).

Glyoxylate cycle (module M00012, complete in this genome):
1. Acetyl-CoA + Oxaloacetate <=> Citrate. Citrate + CoA <=> Acetyl-CoA + H2O + Oxaloacetate (R00351, EC 2.3.3.1). Catalysed by citrate synthase: gltA (QA635_21215), QA635_40565, QA635_40570.
2. Citrate <=> cis-Aconitate. Citrate <=> cis-Aconitate + H2O (R01325, EC 4.2.1.3). Catalysed by aconitate hydratase A / 2-methylisocitrate dehydratase: acnA (QA635_02095).
3. cis-Aconitate <=> Isocitrate. Isocitrate <=> cis-Aconitate + H2O (R01900, EC 4.2.1.3). Catalysed by aconitate hydratase A / 2-methylisocitrate dehydratase: acnA.
4. Isocitrate <=> Glyoxylate. Isocitrate <=> Succinate + Glyoxylate (R00479, EC 4.1.3.1). Catalysed by isocitrate/methylisocitrate lyase: QA635_31350.
5. Acetyl-CoA + Glyoxylate <=> (S)-Malate. (S)-Malate + CoA <=> Acetyl-CoA + H2O + Glyoxylate (R00472, EC 2.3.3.9). Catalysed by malate synthase: QA635_37940.
6. (S)-Malate <=> Oxaloacetate. (S)-Malate + NAD+ <=> Oxaloacetate + NADH + H+ (R00342, EC 1.1.1.37). Catalysed by malate dehydrogenase: mdh (QA635_02140).

Threonine biosynthesis, aspartate => homoserine => threonine (module M00018, complete in this genome):
1. L-Aspartate <=> 4-Phospho-L-aspartate. ATP + L-Aspartate <=> ADP + 4-Phospho-L-aspartate (R00480, EC 2.7.2.4). Catalysed by aspartate kinase: QA635_17640, QA635_40775.
2. 4-Phospho-L-aspartate <=> L-Aspartate 4-semialdehyde. L-Aspartate 4-semialdehyde + Orthophosphate + NADP+ <=> 4-Phospho-L-aspartate + NADPH + H+ (R02291, EC 1.2.1.11). Catalysed by aspartate-semialdehyde dehydrogenase: QA635_01915, QA635_22690.
3. L-Aspartate 4-semialdehyde <=> L-Homoserine. L-Homoserine + NAD+ <=> L-Aspartate 4-semialdehyde + NADH + H+ (R01773, EC 1.1.1.3). Catalysed by homoserine dehydrogenase: QA635_23275. Alternatively: L-Homoserine + NADP+ <=> L-Aspartate 4-semialdehyde + NADPH + H+ (R01775, EC 1.1.1.3). Catalysed by homoserine dehydrogenase: QA635_23275.
4. L-Homoserine <=> O-Phospho-L-homoserine. ATP + L-Homoserine <=> ADP + O-Phospho-L-homoserine (R01771, EC 2.7.1.39). Catalysed by homoserine kinase type II: QA635_37680.
5. O-Phospho-L-homoserine <=> L-Threonine. O-Phospho-L-homoserine + H2O <=> L-Threonine + Orthophosphate (R01466, EC 4.2.3.1). Catalysed by threonine synthase: QA635_02430, thrC (QA635_05005), QA635_21480.

Trehalose biosynthesis, D-glucose-1P => trehalose (module M00565, complete in this genome):
1. D-Glucose 1-phosphate <=> ADP-glucose. ATP + D-Glucose 1-phosphate <=> Diphosphate + ADP-glucose (R00948, EC 2.7.7.27). Catalysed by glucose-1-phosphate adenylyltransferase: glgC (QA635_31200).
2. ADP-glucose <=> Amylose. ADP-glucose + Amylose <=> ADP + Amylose (R02421, EC 2.4.1.21). Catalysed by starch synthase: glgA (QA635_29535), glgA (QA635_31205).
3. Amylose <=> Starch (R02110, EC 2.4.1.18). Catalysed by 1,4-alpha-glucan branching enzyme: glgB (QA635_12640).
4. Starch <=> Maltodextrin. Starch + n H2O <=> (n+1) Maltodextrin (R11261, EC 3.2.1.68). Catalysed by isoamylase: glgX (QA635_03865), glgX (QA635_12635).
5. Maltodextrin <=> 1-alpha-D-[(1->4)-alpha-D-Glucosyl](n-1)-alpha-D-glucopyranoside (R01824, EC 5.4.99.15). Catalysed by (1->4)-alpha-D-glucan 1-alpha-D-glucosylmutase: treY (QA635_12625).
6. 1-alpha-D-[(1->4)-alpha-D-Glucosyl](n-1)-alpha-D-glucopyranoside <=> alpha,alpha-Trehalose. 1-alpha-D-[(1->4)-alpha-D-Glucosyl](n-1)-alpha-D-glucopyranoside + H2O <=> alpha,alpha-Trehalose + Maltodextrin (R11256, EC 3.2.1.141). Catalysed by maltooligosyltrehalose trehalohydrolase: treZ (QA635_12630).

Pantothenate biosynthesis, valine/L-aspartate => pantothenate (module M00119, complete in this genome):
1. L-Valine <=> 3-Methyl-2-oxobutanoic acid. Reaction R01214 (QA635_35820), as in step 5 of module M00019.
2. 3-Methyl-2-oxobutanoic acid <=> 2-Dehydropantoate. 5,10-Methylenetetrahydrofolate + 3-Methyl-2-oxobutanoic acid + H2O <=> Tetrahydrofolate + 2-Dehydropantoate (R01226, EC 2.1.2.11). Catalysed by 3-methyl-2-oxobutanoate hydroxymethyltransferase: panB (QA635_24610).
3. 2-Dehydropantoate <=> (R)-Pantoate. (R)-Pantoate + NADP+ <=> 2-Dehydropantoate + NADPH + H+ (R02472, EC 1.1.1.169). Catalysed by 2-dehydropantoate 2-reductase: panE (QA635_01360), QA635_14005, QA635_17430, QA635_26500, QA635_27365, QA635_38705, QA635_40180, QA635_40280.
4. New starting compound: L-Aspartate <=> beta-Alanine. L-Aspartate <=> beta-Alanine + CO2 (R00489, EC 4.1.1.11). Catalysed by aspartate 1-decarboxylase: QA635_23790.
5. (R)-Pantoate + beta-Alanine <=> Pantothenate. ATP + (R)-Pantoate + beta-Alanine <=> AMP + Diphosphate + Pantothenate (R02473, EC 6.3.2.1). Catalysed by pantoate--beta-alanine ligase: panC (QA635_19730).

Leucine biosynthesis, 2-oxoisovalerate => 2-oxoisocaproate (module M00432, complete in this genome):
1. 3-Methyl-2-oxobutanoic acid + Acetyl-CoA <=> alpha-Isopropylmalate. alpha-Isopropylmalate + CoA <=> Acetyl-CoA + 3-Methyl-2-oxobutanoic acid + H2O (R01213, EC 2.3.3.13). Catalysed by 2-isopropylmalate synthase: QA635_14100, cimA (QA635_25835).
2. alpha-Isopropylmalate <=> (2R,3S)-3-Isopropylmalate. alpha-Isopropylmalate <=> 2-Isopropylmaleate + H2O (R03968, EC 4.2.1.33). Catalysed by 3-isopropylmalate/(R)-2-methylmalate dehydratase large subunit: leuC (QA635_01980), leuC (QA635_09875); 3-isopropylmalate/(R)-2-methylmalate dehydratase small subunit: leuD (QA635_01940), leuD (QA635_09880). Then: (2R,3S)-3-Isopropylmalate <=> 2-Isopropylmaleate + H2O (R04001, EC 4.2.1.33). Catalysed by 3-isopropylmalate/(R)-2-methylmalate dehydratase large subunit: leuC; 3-isopropylmalate/(R)-2-methylmalate dehydratase small subunit: leuD.
3. (2R,3S)-3-Isopropylmalate => 4-Methyl-2-oxopentanoate. (2R,3S)-3-Isopropylmalate + NAD+ <=> (2S)-2-Isopropyl-3-oxosuccinate + NADH + H+ (R04426, EC 1.1.1.85). Catalysed by 3-isopropylmalate dehydrogenase: leuB (QA635_01895), leuB (QA635_09885), QA635_29495. Then: 4-Methyl-2-oxopentanoate + CO2 <=> (2S)-2-Isopropyl-3-oxosuccinate (R01652). Non-enzymatic.

dTDP-L-Rha biosynthesis, Glc-1P => dTDP-L-Rha (module M00793, complete in this genome):
1. D-Glucose 1-phosphate <=> dTDP-glucose. dTTP + D-Glucose 1-phosphate <=> Diphosphate + dTDP-glucose (R02328, EC 2.7.7.24). Catalysed by glucose-1-phosphate thymidylyltransferase: rfbA (QA635_27755).
2. dTDP-glucose <=> dTDP-4-oxo-6-deoxy-D-glucose. dTDP-glucose <=> dTDP-4-oxo-6-deoxy-D-glucose + H2O (R06513, EC 4.2.1.46). Catalysed by dTDP-glucose 4,6-dehydratase: rfbB (QA635_27760).
3. dTDP-4-oxo-6-deoxy-D-glucose <=> dTDP-4-dehydro-beta-L-rhamnose (R06514, EC 5.1.3.13). Catalysed by dTDP-4-dehydrorhamnose 3,5-epimerase: rfbC (QA635_09360), rfbC (QA635_27750).
4. dTDP-4-dehydro-beta-L-rhamnose <=> dTDP-L-rhamnose. dTDP-L-rhamnose + NADP+ <=> dTDP-4-dehydro-beta-L-rhamnose + NADPH + H+ (R02777, EC 1.1.1.133). Catalysed by dTDP-4-dehydrorhamnose reductase: rfbD (QA635_27745).

Cysteine biosynthesis, serine => cysteine (module M00021, complete in this genome):
1. L-Serine <=> O-Acetyl-L-serine. L-Serine + Acetyl-CoA <=> O-Acetyl-L-serine + CoA (R00586, EC 2.3.1.30). Catalysed by serine O-acetyltransferase: cysE (QA635_17530), QA635_37160.
2. O-Acetyl-L-serine + Hydrogen sulfide <=> L-Cysteine. O-Acetyl-L-serine + Hydrogen sulfide <=> L-Cysteine + Acetate (R00897, EC 2.5.1.47). Catalysed by cysteine synthase: QA635_21715, cysK (QA635_22660), QA635_33530.

Photorespiration (module M00532, partly present):
1. D-Ribulose 1,5-bisphosphate <=> 2-Phosphoglycolate + 3-Phospho-D-glycerate. D-Ribulose 1,5-bisphosphate + Oxygen <=> 3-Phospho-D-glycerate + 2-Phosphoglycolate (R03140, EC 4.1.1.39). Catalysed by ribulose-bisphosphate carboxylase large chain: QA635_27175; ribulose-bisphosphate carboxylase small chain: QA635_27170.
2. 2-Phosphoglycolate <=> Glycolate. 2-Phosphoglycolate + H2O <=> Glycolate + Orthophosphate (R01334, EC 3.1.3.18). Catalysed by phosphoglycolate phosphatase: QA635_13045, QA635_25910, QA635_31445.
3. Glycolate + Oxygen <=> Glyoxylate + Hydrogen peroxide (R00475, EC 1.1.3.15). Catalysed by glycolate dehydrogenase FAD-linked subunit: QA635_36270; glycolate dehydrogenase FAD-binding subunit: QA635_36245; glycolate dehydrogenase iron-sulfur subunit: glcF (QA635_36240).
4. Hydrogen peroxide <=> Oxygen. 2 Hydrogen peroxide <=> Oxygen + 2 H2O (R00009, EC 1.11.1.6). Catalysed by catalase: QA635_09605.
5. From the product of step 3: Glyoxylate + L-Glutamate <=> 2-Oxoglutarate + Glycine. Glycine + 2-Oxoglutarate <=> Glyoxylate + L-Glutamate (R00372, EC 2.6.1.44, 2.6.1.-). Catalysed by alanine-glyoxylate transaminase / serine-glyoxylate transaminase / serine-pyruvate transaminase: QA635_02555, QA635_15390, QA635_15400; 2-aminoadipate transaminase: QA635_30885.
  Alternative to step 5: Glyoxylate => Glycine. L-Alanine + Glyoxylate <=> Pyruvate + Glycine (R00369, EC 2.6.1.44, 2.6.1.-). Catalysed by alanine-glyoxylate transaminase / serine-glyoxylate transaminase / serine-pyruvate transaminase: QA635_02555, QA635_15390, QA635_15400; 2-aminoadipate transaminase: QA635_30885.
6. Glycine <=> L-Serine. 5,10-Methylenetetrahydrofolate + Glycine + H2O <=> Tetrahydrofolate + L-Serine (R00945, EC 2.1.2.1). Catalysed by glycine hydroxymethyltransferase: glyA (QA635_20390), glyA (QA635_21280).
7. L-Serine + Glyoxylate <=> Hydroxypyruvate + Glycine (R00588, EC 2.6.1.45). Catalysed by alanine-glyoxylate transaminase / serine-glyoxylate transaminase / serine-pyruvate transaminase: QA635_02555, QA635_15390, QA635_15400.
8. Hydroxypyruvate <=> D-Glycerate. D-Glycerate + NAD+ <=> Hydroxypyruvate + NADH + H+ (R01388, EC 1.1.1.26, 1.1.1.81). Catalysed by glyoxylate reductase: QA635_00315; glyoxylate/hydroxypyruvate reductase: QA635_37270. Alternatively: D-Glycerate + NADP+ <=> Hydroxypyruvate + NADPH + H+ (R01392, EC 1.1.1.79, 1.1.1.81). Catalysed by glyoxylate/hydroxypyruvate reductase: QA635_37270.
9. D-Glycerate <=> 3-Phospho-D-glycerate. Reaction R01514. No gene is listed for this step.
10. From the product of step 7: Glycine <=> Ammonia. Glycine + Tetrahydrofolate + NAD+ <=> 5,10-Methylenetetrahydrofolate + Ammonia + CO2 + NADH + H+ (R01221, EC 1.4.1.27). Catalysed by glycine cleavage system P protein (glycine dehydrogenase): gcvP (QA635_16665); dihydrolipoyl dehydrogenase: lpdA (QA635_02175), lpdA (QA635_21475); glycine cleavage system T protein (aminomethyltransferase): gcvT (QA635_16675); glycine cleavage system H protein: gcvH (QA635_16670).

Heme biosynthesis, plants and bacteria, glutamate => heme (module M00121, partly present):
1. L-Glutamate <=> L-Glutamyl-tRNA(Glu). tRNA(Glu) + L-Glutamate + ATP <=> L-Glutamyl-tRNA(Glu) + Diphosphate + AMP (R05578, EC 6.1.1.17). Catalysed by glutamyl-tRNA synthetase: gltX (QA635_21220).
2. L-Glutamyl-tRNA(Glu) <=> (S)-4-Amino-5-oxopentanoate. Reaction R04109. No gene is listed for this step.
3. (S)-4-Amino-5-oxopentanoate <=> 5-Aminolevulinate. 5-Aminolevulinate <=> (S)-4-Amino-5-oxopentanoate (R02272, EC 5.4.3.8). Catalysed by glutamate-1-semialdehyde 2,1-aminomutase: QA635_13230, QA635_26695, QA635_32025.
4. 5-Aminolevulinate <=> Porphobilinogen. 2 5-Aminolevulinate <=> Porphobilinogen + 2 H2O (R00036, EC 4.2.1.24). Catalysed by porphobilinogen synthase: hemB (QA635_20325).
5. Porphobilinogen <=> Hydroxymethylbilane. 4 Porphobilinogen + H2O <=> Hydroxymethylbilane + 4 Ammonia (R00084, EC 2.5.1.61). Catalysed by hydroxymethylbilane synthase: hemC (QA635_31045).
6. Hydroxymethylbilane <=> Uroporphyrinogen III. Hydroxymethylbilane <=> Uroporphyrinogen III + H2O (R03165, EC 4.2.1.75). Catalysed by uroporphyrinogen-III synthase: QA635_01475, QA635_15705.
7. Uroporphyrinogen III <=> Coproporphyrinogen III. Uroporphyrinogen III <=> Coproporphyrinogen III + 4 CO2 (R03197, EC 4.1.1.37). Catalysed by uroporphyrinogen decarboxylase: hemE (QA635_10080).
8. Coproporphyrinogen III <=> Protoporphyrinogen IX. Coproporphyrinogen III + Oxygen <=> Protoporphyrinogen IX + 2 CO2 + 2 H2O (R03220, EC 1.3.3.3). Catalysed by coproporphyrinogen III oxidase: hemF (QA635_10450). Alternatively: Coproporphyrinogen III + 2 S-Adenosyl-L-methionine <=> Protoporphyrinogen IX + 2 CO2 + 2 L-Methionine + 2 5'-Deoxyadenosine (R06895, EC 1.3.98.3). Catalysed by oxygen-independent coproporphyrinogen III oxidase: hemN (QA635_30605), hemN (QA635_31935), hemN (QA635_32405).
9. Protoporphyrinogen IX => Protoporphyrin. Protoporphyrinogen IX + 3 Acceptor <=> Protoporphyrin + 3 Reduced acceptor (R12605, EC 1.3.99.-). Catalysed by protoporphyrinogen IX oxidase: hemJ (QA635_01075).
10. Protoporphyrin <=> Heme. Protoporphyrin + Fe2+ <=> Heme + 2 H+ (R00310, EC 4.98.1.1). Catalysed by protoporphyrin/coproporphyrin ferrochelatase: hemH (QA635_37020).

Riboflavin biosynthesis, plants and bacteria, GTP => riboflavin/FMN/FAD (module M00125, partly present):
1. GTP <=> 2,5-Diamino-6-(5-phospho-D-ribosylamino)pyrimidin-4(3H)-one. GTP + 4 H2O <=> Formate + 2,5-Diamino-6-(5-phospho-D-ribosylamino)pyrimidin-4(3H)-one + 2 Orthophosphate (R00425, EC 3.5.4.25). Catalysed by 3,4-dihydroxy 2-butanone 4-phosphate synthase / GTP cyclohydrolase II: ribB (QA635_30870).
2. 2,5-Diamino-6-(5-phospho-D-ribosylamino)pyrimidin-4(3H)-one <=> 5-Amino-6-(5'-phosphoribosylamino)uracil. 2,5-Diamino-6-(5-phospho-D-ribosylamino)pyrimidin-4(3H)-one + H2O <=> 5-Amino-6-(5'-phosphoribosylamino)uracil + Ammonia (R03459, EC 3.5.4.26). Catalysed by diaminohydroxyphosphoribosylaminopyrimidine deaminase / 5-amino-6-(5-phosphoribosylamino)uracil reductase: ribD (QA635_20400).
3. 5-Amino-6-(5'-phosphoribosylamino)uracil <=> 5-Amino-6-(5'-phospho-D-ribitylamino)uracil. 5-Amino-6-(5'-phospho-D-ribitylamino)uracil + NADP+ <=> 5-Amino-6-(5'-phosphoribosylamino)uracil + NADPH + H+ (R03458, EC 1.1.1.193). Catalysed by diaminohydroxyphosphoribosylaminopyrimidine deaminase / 5-amino-6-(5-phosphoribosylamino)uracil reductase: ribD.
4. 5-Amino-6-(5'-phospho-D-ribitylamino)uracil <=> 5-Amino-6-(1-D-ribitylamino)uracil. Reaction R07280. No gene is listed for this step.
5. New starting compound: D-Ribulose 5-phosphate <=> L-3,4-Dihydroxybutan-2-one 4-phosphate. D-Ribulose 5-phosphate <=> L-3,4-Dihydroxybutan-2-one 4-phosphate + Formate (R07281, EC 4.1.99.12). Catalysed by 3,4-dihydroxy 2-butanone 4-phosphate synthase / GTP cyclohydrolase II: ribB.
6. 5-Amino-6-(1-D-ribitylamino)uracil + L-3,4-Dihydroxybutan-2-one 4-phosphate <=> 6,7-Dimethyl-8-(D-ribityl)lumazine. 5-Amino-6-(1-D-ribitylamino)uracil + L-3,4-Dihydroxybutan-2-one 4-phosphate <=> 6,7-Dimethyl-8-(D-ribityl)lumazine + 2 H2O + Orthophosphate (R04457, EC 2.5.1.78). Catalysed by 6,7-dimethyl-8-ribityllumazine synthase: ribH (QA635_20410), QA635_35790.
7. 6,7-Dimethyl-8-(D-ribityl)lumazine <=> Riboflavin. 2 6,7-Dimethyl-8-(D-ribityl)lumazine <=> Riboflavin + 5-Amino-6-(1-D-ribitylamino)uracil (R00066, EC 2.5.1.9). Catalysed by riboflavin synthase: QA635_20405.
8. Riboflavin <=> FMN. ATP + Riboflavin <=> ADP + FMN (R00549, EC 2.7.1.26). Catalysed by riboflavin kinase / FMN adenylyltransferase: QA635_26005, QA635_35920.
9. FMN <=> FAD. ATP + FMN <=> Diphosphate + FAD (R00161, EC 2.7.7.2). Catalysed by riboflavin kinase / FMN adenylyltransferase: QA635_26005, QA635_35920.

C5 isoprenoid biosynthesis, non-mevalonate pathway (module M00096, partly present):
1. D-Glyceraldehyde 3-phosphate + Pyruvate <=> 1-Deoxy-D-xylulose 5-phosphate. Pyruvate + D-Glyceraldehyde 3-phosphate <=> 1-Deoxy-D-xylulose 5-phosphate + CO2 (R05636, EC 2.2.1.7). Catalysed by 1-deoxy-D-xylulose-5-phosphate synthase: dxs (QA635_30745).
2. 1-Deoxy-D-xylulose 5-phosphate <=> 2-C-Methyl-D-erythritol 4-phosphate. 2-C-Methyl-D-erythritol 4-phosphate + NADP+ <=> 1-Deoxy-D-xylulose 5-phosphate + NADPH + H+ (R05688, EC 1.1.1.267). Catalysed by 1-deoxy-D-xylulose-5-phosphate reductoisomerase: dxr (QA635_21160).
3. 2-C-Methyl-D-erythritol 4-phosphate <=> 4-(Cytidine 5'-diphospho)-2-C-methyl-D-erythritol. 2-C-Methyl-D-erythritol 4-phosphate + CTP <=> 4-(Cytidine 5'-diphospho)-2-C-methyl-D-erythritol + Diphosphate (R05633, EC 2.7.7.60). Catalysed by 2-C-methyl-D-erythritol 4-phosphate cytidylyltransferase / 2-C-methyl-D-erythritol 2,4-cyclodiphosphate synthase: QA635_21825.
4. 4-(Cytidine 5'-diphospho)-2-C-methyl-D-erythritol <=> 2-Phospho-4-(cytidine 5'-diphospho)-2-C-methyl-D-erythritol. 4-(Cytidine 5'-diphospho)-2-C-methyl-D-erythritol + ATP <=> 2-Phospho-4-(cytidine 5'-diphospho)-2-C-methyl-D-erythritol + ADP (R05634, EC 2.7.1.148). Catalysed by 4-diphosphocytidyl-2-C-methyl-D-erythritol kinase: QA635_10640.
5. 2-Phospho-4-(cytidine 5'-diphospho)-2-C-methyl-D-erythritol <=> 2-C-Methyl-D-erythritol 2,4-cyclodiphosphate. 2-Phospho-4-(cytidine 5'-diphospho)-2-C-methyl-D-erythritol <=> 2-C-Methyl-D-erythritol 2,4-cyclodiphosphate + CMP (R05637, EC 4.6.1.12). Catalysed by 2-C-methyl-D-erythritol 4-phosphate cytidylyltransferase / 2-C-methyl-D-erythritol 2,4-cyclodiphosphate synthase: QA635_21825.
6. 2-C-Methyl-D-erythritol 2,4-cyclodiphosphate <=> 1-Hydroxy-2-methyl-2-butenyl 4-diphosphate. 2-C-Methyl-D-erythritol 2,4-cyclodiphosphate + 2 Reduced ferredoxin <=> 1-Hydroxy-2-methyl-2-butenyl 4-diphosphate + H2O + 2 Oxidized ferredoxin (R08689, EC 1.17.7.1). Catalysed by (E)-4-hydroxy-3-methylbut-2-enyl-diphosphate synthase: ispG (QA635_40955). Alternatively: 1-Hydroxy-2-methyl-2-butenyl 4-diphosphate + H2O + Oxidized flavodoxin <=> 2-C-Methyl-D-erythritol 2,4-cyclodiphosphate + Reduced flavodoxin (R10859, EC 1.17.7.3). Catalysed by (E)-4-hydroxy-3-methylbut-2-enyl-diphosphate synthase: ispG.
7. 1-Hydroxy-2-methyl-2-butenyl 4-diphosphate <=> Isopentenyl diphosphate. 1-Hydroxy-2-methyl-2-butenyl 4-diphosphate + 2 Reduced ferredoxin + 2 H+ <=> Isopentenyl diphosphate + 2 Oxidized ferredoxin + H2O (R05884, EC 1.17.7.4). Catalysed by 4-hydroxy-3-methylbut-2-en-1-yl diphosphate reductase: ispH (QA635_28485), ispH (QA635_37685).
8. Isopentenyl diphosphate <=> Dimethylallyl diphosphate. Reaction R01123. No gene is listed for this step.

Lysine biosynthesis, DAP aminotransferase pathway, aspartate => lysine (module M00527, partly present):
1. L-Aspartate <=> 4-Phospho-L-aspartate. Reaction R00480 (QA635_17640, QA635_40775), as in step 1 of module M00018.
2. 4-Phospho-L-aspartate <=> L-Aspartate 4-semialdehyde. Reaction R02291 (QA635_01915, QA635_22690), as in step 2 of module M00018.
3. L-Aspartate 4-semialdehyde <=> (2S,4S)-4-Hydroxy-2,3,4,5-tetrahydrodipicolinate. L-Aspartate 4-semialdehyde + Pyruvate <=> (2S,4S)-4-Hydroxy-2,3,4,5-tetrahydrodipicolinate + H2O (R10147, EC 4.3.3.7). Catalysed by 4-hydroxy-tetrahydrodipicolinate synthase: QA635_11370, dapA (QA635_12550), QA635_19185, dapA (QA635_20180), QA635_23230, QA635_35715.
4. (2S,4S)-4-Hydroxy-2,3,4,5-tetrahydrodipicolinate <=> 2,3,4,5-Tetrahydrodipicolinate. 2,3,4,5-Tetrahydrodipicolinate + NAD+ + H2O <=> (2S,4S)-4-Hydroxy-2,3,4,5-tetrahydrodipicolinate + NADH + H+ (R04198, EC 1.17.1.8). Catalysed by 4-hydroxy-tetrahydrodipicolinate reductase: dapB (QA635_00825). Alternatively: 2,3,4,5-Tetrahydrodipicolinate + NADP+ + H2O <=> (2S,4S)-4-Hydroxy-2,3,4,5-tetrahydrodipicolinate + NADPH + H+ (R04199, EC 1.17.1.8). Catalysed by 4-hydroxy-tetrahydrodipicolinate reductase: dapB.
5. 2,3,4,5-Tetrahydrodipicolinate <=> LL-2,6-Diaminoheptanedioate. Reaction R07613. No gene is listed for this step.
6. LL-2,6-Diaminoheptanedioate <=> meso-2,6-Diaminoheptanedioate (R02735, EC 5.1.1.7). Catalysed by diaminopimelate epimerase: dapF (QA635_02040).
7. meso-2,6-Diaminoheptanedioate <=> L-Lysine. meso-2,6-Diaminoheptanedioate <=> L-Lysine + CO2 (R00451, EC 4.1.1.20). Catalysed by diaminopimelate decarboxylase: lysA (QA635_05810).

Siroheme biosynthesis, glutamyl-tRNA => siroheme (module M00846, partly present):
1. L-Glutamyl-tRNA(Glu) <=> (S)-4-Amino-5-oxopentanoate. Reaction R04109. No gene is listed for this step.
2. (S)-4-Amino-5-oxopentanoate <=> 5-Aminolevulinate. Reaction R02272 (QA635_13230, QA635_26695, QA635_32025), as in step 3 of module M00121.
3. 5-Aminolevulinate <=> Porphobilinogen. Reaction R00036 (hemB), as in step 4 of module M00121.
4. Porphobilinogen <=> Hydroxymethylbilane. Reaction R00084 (hemC), as in step 5 of module M00121.
5. Hydroxymethylbilane <=> Uroporphyrinogen III. Reaction R03165 (QA635_01475, QA635_15705), as in step 6 of module M00121.
6. Uroporphyrinogen III <=> Precorrin 2. 2 S-Adenosyl-L-methionine + Uroporphyrinogen III <=> 2 S-Adenosyl-L-homocysteine + Precorrin 2 (R03194, EC 2.1.1.107). Catalysed by uroporphyrin-III C-methyltransferase / precorrin-2 dehydrogenase / sirohydrochlorin ferrochelatase: cysG (QA635_37915); uroporphyrin-III C-methyltransferase: cobA (QA635_27010).
7. Precorrin 2 <=> Sirohydrochlorin. Precorrin 2 + NAD+ <=> Sirohydrochlorin + NADH + H+ (R03947, EC 1.3.1.76). Catalysed by uroporphyrin-III C-methyltransferase / precorrin-2 dehydrogenase / sirohydrochlorin ferrochelatase: cysG.
8. Sirohydrochlorin <=> Siroheme. Siroheme + 2 H+ <=> Fe2+ + Sirohydrochlorin (R02864, EC 4.99.1.4). Catalysed by uroporphyrin-III C-methyltransferase / precorrin-2 dehydrogenase / sirohydrochlorin ferrochelatase: cysG.

Ubiquinone biosynthesis, prokaryotes, chorismate (+ polyprenyl-PP) => ubiquinol (module M00117, partly present):
1. Chorismate <=> 4-Hydroxybenzoate. Reaction R01302. No gene is listed for this step.
2. 4-Hydroxybenzoate + all-trans-Polyprenyl diphosphate <=> 4-Hydroxy-3-polyprenylbenzoate. all-trans-Polyprenyl diphosphate + 4-Hydroxybenzoate <=> 4-Hydroxy-3-polyprenylbenzoate + Diphosphate (R05000, EC 2.5.1.39). Catalysed by 4-hydroxybenzoate polyprenyltransferase: ubiA (QA635_36090).
